A KEGG organism pathway
Organism: Thiopseudomonas alkaliphila (Prokaryotes > Bacteria > other Gammaproteobacteria > Thiopseudomonas) (part 7 of 7)
The steps and any description are KEGG's general ones. This genome's genes are matched to them by orthology.

Further reactions:
  O-Acetyl-L-serine <=> S-Sulfo-L-cysteine. O-Acetyl-L-serine + Thiosulfate <=> S-Sulfo-L-cysteine + Acetate (R03132, EC 2.5.1.144). Catalysed by S-sulfo-L-cysteine synthase (O-acetyl-L-serine-dependent): AKN87_10775.
  Tyramine <=> 4-Hydroxyphenylacetaldehyde. Tyramine + H2O + Oxygen <=> 4-Hydroxyphenylacetaldehyde + Ammonia + Hydrogen peroxide (R02382, EC 1.4.3.4). Catalysed by monoamine oxidase: AKN87_03440.
  Reduced FMN <=> Dimethylbenzimidazole. Reduced FMN + Oxygen <=> Dimethylbenzimidazole + D-Erythrose 4-phosphate + H2O (R09083, EC 1.13.11.79). Catalysed by 5,6-dimethylbenzimidazole synthase: AKN87_04570.
  Reduced FMN <=> Prenylated FMNH2. Dimethylallyl phosphate + Reduced FMN <=> Prenylated FMNH2 + Orthophosphate (R11225, EC 2.5.1.129). Catalysed by flavin prenyltransferase: AKN87_06530.
  Methylamine <=> Formaldehyde. Methylamine + H2O + 2 Amicyanin <=> Formaldehyde + Ammonia + 2 Reduced amicyanin + 2 H+ (R00606, EC 1.4.9.1). Catalysed by quinohemoprotein amine dehydrogenase: AKN87_05350.
  S-(Hydroxymethyl)glutathione <=> S-Formylglutathione. S-(Hydroxymethyl)glutathione + NAD+ <=> S-Formylglutathione + NADH + H+ (R06983, EC 1.1.1.284). Catalysed by S-(hydroxymethyl)glutathione dehydrogenase / alcohol dehydrogenase: AKN87_02130.
  S-Formylglutathione <=> Formate. S-Formylglutathione + H2O <=> Formate + Glutathione (R00527, EC 3.1.2.12). Catalysed by S-formylglutathione hydrolase: AKN87_02135.
  Trimethylamine <=> Trimethylamine N-oxide. Trimethylamine + NADPH + H+ + Oxygen <=> Trimethylamine N-oxide + NADP+ + H2O (R05623, EC 1.14.13.148). Catalysed by trimethylamine monooxygenase: AKN87_04520.
  Molybdoenzyme molybdenum cofactor <=> Guanylyl molybdenum cofactor. Molybdoenzyme molybdenum cofactor + GTP <=> Guanylyl molybdenum cofactor + Diphosphate (R11581, EC 2.7.7.77). Catalysed by molybdenum cofactor guanylyltransferase: AKN87_08210.
  Dopamine <=> 3,4-Dihydroxyphenylacetaldehyde. Dopamine + H2O + Oxygen <=> 3,4-Dihydroxyphenylacetaldehyde + Ammonia + Hydrogen peroxide (R04300, EC 1.4.3.4). Catalysed by monoamine oxidase: AKN87_03440.
  3-Methoxytyramine <=> 3-Methoxy-4-hydroxyphenylacetaldehyde. 3-Methoxytyramine + H2O + Oxygen <=> 3-Methoxy-4-hydroxyphenylacetaldehyde + Hydrogen peroxide + Ammonia (R04890, EC 1.4.3.4). Catalysed by monoamine oxidase: AKN87_03440.
  Propanoate <=> Propanoyl-CoA. ATP + Propanoate + CoA <=> AMP + Diphosphate + Propanoyl-CoA (R00925, EC 6.2.1.1). Catalysed by acetyl-CoA synthetase: AKN87_05535.
  Propanoate <=> Propanoyl phosphate. ATP + Propanoate <=> ADP + Propanoyl phosphate (R01353, EC 2.7.2.1). Catalysed by acetate kinase: AKN87_06825.
  myo-Inositol 4-phosphate <=> myo-Inositol. myo-Inositol 4-phosphate + H2O <=> myo-Inositol + Orthophosphate (R01186, EC 3.1.3.25). Catalysed by myo-inositol-1(or 4)-monophosphatase: AKN87_01140.
  L-Noradrenaline <=> 3,4-Dihydroxymandelaldehyde. L-Noradrenaline + H2O + Oxygen <=> 3,4-Dihydroxymandelaldehyde + Ammonia + Hydrogen peroxide (R02532, EC 1.4.3.4). Catalysed by monoamine oxidase: AKN87_03440.
  3,4-Dihydroxymandelaldehyde <=> L-Adrenaline. L-Adrenaline + H2O + Oxygen <=> 3,4-Dihydroxymandelaldehyde + Methylamine + Hydrogen peroxide (R02919, EC 1.4.3.4). Catalysed by monoamine oxidase: AKN87_03440.
  L-Metanephrine <=> 3-Methoxy-4-hydroxyphenylglycolaldehyde. L-Metanephrine + H2O + Oxygen <=> 3-Methoxy-4-hydroxyphenylglycolaldehyde + Hydrogen peroxide + Methylamine (R04894, EC 1.4.3.4). Catalysed by monoamine oxidase: AKN87_03440.
  3,4-Dihydroxymandelaldehyde <=> 3,4-Dihydroxyphenylethyleneglycol. 3,4-Dihydroxyphenylethyleneglycol + NAD+ <=> 3,4-Dihydroxymandelaldehyde + NADH + H+ (R04880, EC 1.1.1.1). Catalysed by S-(hydroxymethyl)glutathione dehydrogenase / alcohol dehydrogenase: AKN87_02130; alcohol dehydrogenase: AKN87_00850.
  L-Normetanephrine <=> 3-Methoxy-4-hydroxyphenylglycolaldehyde. L-Normetanephrine + H2O + Oxygen <=> 3-Methoxy-4-hydroxyphenylglycolaldehyde + Ammonia + Hydrogen peroxide (R04893, EC 1.4.3.4). Catalysed by monoamine oxidase: AKN87_03440.
  L-Glutamate 5-semialdehyde <=> L-Glutamate. L-Glutamate 5-semialdehyde + NAD+ + H2O <=> L-Glutamate + NADH + H+ (R00245, EC 1.2.1.88). Catalysed by RHH-type transcriptional regulator, proline utilization regulon repressor / proline dehydrogenase / delta 1-pyrroline-5-carboxylate dehydrogenase: AKN87_11280.
  3'-Phosphoadenylyl sulfate <=> Adenylyl sulfate. 3'-Phosphoadenylyl sulfate + H2O <=> Adenylyl sulfate + Orthophosphate (R00508, EC 3.1.3.7). Catalysed by 3'(2'), 5'-bisphosphate nucleotidase: AKN87_09455.
  sn-Glycerol 3-phosphate <=> Glycerone phosphate. sn-Glycerol 3-phosphate + NAD+ <=> Glycerone phosphate + NADH + H+ (R00842, EC 1.1.1.94). Catalysed by glycerol-3-phosphate dehydrogenase (NAD(P)+): AKN87_02870.
  sn-Glycerol 3-phosphate <=> Glycerone phosphate. sn-Glycerol 3-phosphate + NADP+ <=> Glycerone phosphate + NADPH + H+ (R00844, EC 1.1.1.94). Catalysed by glycerol-3-phosphate dehydrogenase (NAD(P)+): AKN87_02870.
  sn-Glycerol 3-phosphate <=> Glycerone phosphate. sn-Glycerol 3-phosphate + FAD <=> Glycerone phosphate + FADH2 (R00848, EC 1.1.5.3). Catalysed by glycerol-3-phosphate dehydrogenase: AKN87_05045.
  sn-Glycerol 3-phosphate <=> 1-Acyl-sn-glycerol 3-phosphate. Acyl phosphate + sn-Glycerol 3-phosphate <=> 1-Acyl-sn-glycerol 3-phosphate + Orthophosphate (R12241, EC 2.3.1.275). Catalysed by acyl phosphate:glycerol-3-phosphate acyltransferase: AKN87_10355.
  Acylglycerone phosphate <=> O-Alkylglycerone phosphate. Acylglycerone phosphate + Long-chain alcohol <=> O-Alkylglycerone phosphate + Long-chain acid anion (R04311, EC 2.5.1.26). Catalysed by alkyldihydroxyacetonephosphate synthase: AKN87_05050.
  1,2-Diacyl-sn-glycerol <=> Phosphatidate. ATP + 1,2-Diacyl-sn-glycerol <=> ADP + Phosphatidate (R02240, EC 2.7.1.107). Catalysed by diacylglycerol kinase (ATP): AKN87_10595.
  3-(Methylthio)propanoate <=> 1,2-Dihydroxy-5-(methylthio)pent-1-en-3-one. 1,2-Dihydroxy-5-(methylthio)pent-1-en-3-one + Oxygen <=> 3-(Methylthio)propanoate + Formate + CO (R07363, EC 1.13.11.53). Catalysed by 1,2-dihydroxy-3-keto-5-methylthiopentene dioxygenase: AKN87_04915.
  CDP-diacylglycerol <=> Phosphatidylglycerophosphate. CDP-diacylglycerol + sn-Glycerol 3-phosphate <=> CMP + Phosphatidylglycerophosphate (R01801, EC 2.7.8.5). Catalysed by CDP-diacylglycerol---glycerol-3-phosphate 3-phosphatidyltransferase: AKN87_10900.
  Phosphatidylglycerophosphate <=> Phosphatidylglycerol. Phosphatidylglycerophosphate + H2O <=> Phosphatidylglycerol + Orthophosphate (R02029, EC 3.1.3.27). Catalysed by phosphatidylglycerophosphatase A: AKN87_10475.
  CDP-diacylglycerol + Phosphatidylglycerol <=> Cardiolipin. Phosphatidylglycerol + CDP-diacylglycerol <=> Cardiolipin + CMP (R02030, EC 2.7.8.41). Catalysed by cardiolipin synthase (CMP-forming): AKN87_03690.
  Cardiolipin <=> Phosphatidylglycerol. 2 Phosphatidylglycerol <=> Cardiolipin + Glycerol (R07390, EC 2.7.8.-). Catalysed by cardiolipin synthase A/B: AKN87_04510.
  Cardiolipin <=> Phosphatidylglycerol. Phosphatidylglycerol + Phosphatidylethanolamine <=> Cardiolipin + Ethanolamine (R11062, EC 2.7.8.-). Catalysed by cardiolipin synthase C: AKN87_00040.
  D-Glucose 6-phosphate <=> D-Fructose 6-phosphate (R00771, EC 5.3.1.9). Catalysed by glucose-6-phosphate isomerase: AKN87_05865.
  Glutathione <=> Cys-Gly. Glutathione + H2O <=> Cys-Gly + L-Glutamate (R00494, EC 3.4.19.13). Catalysed by gamma-glutamyltranspeptidase / glutathione hydrolase: ggt (AKN87_05105).
  Cys-Gly <=> Glycine + L-Cysteine. Cys-Gly + H2O <=> L-Cysteine + Glycine (R00899, EC 3.4.11.1, 3.4.11.2). Catalysed by leucyl aminopeptidase: AKN87_01210; aminopeptidase N: pepN (AKN87_02125).
  Glutathione <=> (5-L-Glutamyl)-L-amino acid. Glutathione + L-Amino acid <=> Cys-Gly + (5-L-Glutamyl)-L-amino acid (R01262, EC 2.3.2.2). Catalysed by gamma-glutamyltranspeptidase / glutathione hydrolase: ggt.
  Glutathione <=> R-S-Glutathione. RX + Glutathione <=> Halide + R-S-Glutathione (R03522, EC 2.5.1.18). Catalysed by glutathione S-transferase: AKN87_05060.
  R-S-Glutathione <=> R-S-Cysteinylglycine. R-S-Glutathione + H2O <=> R-S-Cysteinylglycine + L-Glutamate (R03916, EC 2.3.2.2). Catalysed by gamma-glutamyltranspeptidase / glutathione hydrolase: ggt.
  R-S-Cysteinylglycine <=> S-Substituted L-cysteine. R-S-Cysteinylglycine + H2O <=> S-Substituted L-cysteine + Glycine (R04951, EC 3.4.11.1, 3.4.11.2). Catalysed by leucyl aminopeptidase: AKN87_01210; aminopeptidase N: pepN.
  Glutathione disulfide <=> Glutathione. 2 Glutathione + NADP+ <=> Glutathione disulfide + NADPH + H+ (R00115, EC 1.8.1.7). Catalysed by glutathione reductase (NADPH): AKN87_01540.
  Tetrathionate <=> Thiosulfate. Tetrathionate + 2 e- <=> 2 Thiosulfate (R10150). Catalysed by tetrathionate reductase subunit A: AKN87_08300; tetrathionate reductase subunit B: AKN87_08310; tetrathionate reductase subunit C: AKN87_08305.
  Nitroalkane <=> Nitrite. Ethylnitronate + Oxygen + Reduced FMN <=> Acetaldehyde + Nitrite + FMN + H2O (R00025, EC 1.13.12.16). Catalysed by nitronate monooxygenase: AKN87_08120, AKN87_08565.
  4-Hydroxy-2-oxoglutarate <=> Glyoxylate. 4-Hydroxy-2-oxoglutarate <=> Pyruvate + Glyoxylate (R00470, EC 4.1.3.42). Catalysed by 2-dehydro-3-deoxyphosphogluconate aldolase / (4S)-4-hydroxy-2-oxoglutarate aldolase: AKN87_01415.
  L-Asparagine <=> L-Aspartate. L-Asparagine + H2O <=> L-Aspartate + Ammonia (R00485, EC 3.5.1.1). Catalysed by L-asparaginase: AKN87_04430, AKN87_08500.
  ITP <=> IMP. ITP + H2O <=> IMP + Diphosphate (R00720, EC 3.6.1.66). Catalysed by XTP/dITP diphosphohydrolase: AKN87_07440, AKN87_09515; nucleoside triphosphate diphosphatase: AKN87_10790.
  ITP <=> IDP. ATP + IDP <=> ADP + ITP (R00722, EC 2.7.4.6). Catalysed by nucleoside-diphosphate kinase: AKN87_11740.
  Ethanol <=> Acetaldehyde. Ethanol + NAD+ <=> Acetaldehyde + NADH + H+ (R00754, EC 1.1.1.1). Catalysed by S-(hydroxymethyl)glutathione dehydrogenase / alcohol dehydrogenase: AKN87_02130; alcohol dehydrogenase: AKN87_00850.
  ADP-ribose <=> D-Ribose 5-phosphate. ADP-ribose + H2O <=> AMP + D-Ribose 5-phosphate (R01054, EC 3.6.1.13, 3.6.1.-). Catalysed by ADP-ribose diphosphatase: nudF (AKN87_06870); ADP compounds hydrolase: AKN87_09460.
  O-Acetyl-L-homoserine <=> L-Homocysteine. O-Acetyl-L-homoserine + Hydrogen sulfide <=> L-Homocysteine + Acetate (R01287, EC 2.5.1.49). Catalysed by O-acetylhomoserine (thiol)-lyase: AKN87_10600.
  2-Oxosuccinamate <=> Oxaloacetate. 2-Oxosuccinamate + H2O <=> Oxaloacetate + Ammonia (R00348, EC 3.5.1.3). Catalysed by omega-amidase: AKN87_11685.
  Acyl-[acyl-carrier protein] <=> trans-2,3-Dehydroacyl-[acyl-carrier protein]. Acyl-[acyl-carrier protein] + NADP+ <=> trans-2,3-Dehydroacyl-[acyl-carrier protein] + NADPH + H+ (R01404, EC 1.3.1.10). Catalysed by enoyl-[acyl-carrier protein] reductase I: AKN87_05175.
  Cob(I)alamin <=> Cobamide coenzyme. ATP + Cob(I)alamin <=> Triphosphate + Cobamide coenzyme (R01492, EC 2.5.1.17). Catalysed by cob(I)alamin adenosyltransferase: AKN87_00400; cob(I)alamin adenosyltransferase: AKN87_04560.
  2-Amino-2-deoxy-D-gluconate <=> 2-Dehydro-3-deoxy-D-gluconate. 2-Amino-2-deoxy-D-gluconate <=> 2-Dehydro-3-deoxy-D-gluconate + Ammonia (R01544, EC 4.3.1.9). Catalysed by glucosaminate ammonia-lyase: AKN87_04860.
  Deoxycytidine <=> dCMP. dCMP + H2O <=> Deoxycytidine + Orthophosphate (R01664, EC 3.1.3.5). Catalysed by 5'-nucleotidase: AKN87_02820; 5'/3'-nucleotidase: AKN87_02915.
  Pyridoxal <=> Pyridoxamine. Pyridoxamine + H2O + Oxygen <=> Pyridoxal + Ammonia + Hydrogen peroxide (R01710, EC 1.4.3.5). Catalysed by pyridoxamine 5'-phosphate oxidase: AKN87_02370.
  Pyridoxal <=> Pyridoxine. Pyridoxine + Oxygen <=> Pyridoxal + Hydrogen peroxide (R01711, EC 1.4.3.5). Catalysed by pyridoxamine 5'-phosphate oxidase: AKN87_02370.
  (R)-S-Lactoylglutathione <=> (R)-Lactate. (R)-S-Lactoylglutathione + H2O <=> Glutathione + (R)-Lactate (R01736, EC 3.1.2.6). Catalysed by hydroxyacylglutathione hydrolase: AKN87_03555, AKN87_05140.
  O-Acetyl-L-homoserine <=> L-Homoserine. Acetyl-CoA + L-Homoserine <=> CoA + O-Acetyl-L-homoserine (R01776, EC 2.3.1.31). Catalysed by homoserine O-acetyltransferase/O-succinyltransferase: metX.
  O-Acetyl-L-homoserine <=> L-Homocysteine. O-Acetyl-L-homoserine + Thiosulfate + Thioredoxin + H+ <=> L-Homocysteine + Sulfite + Thioredoxin disulfide + Acetate (R02026). Catalysed by O-acetylhomoserine (thiol)-lyase: AKN87_10600.
  N-Methylhistamine <=> Methylimidazole acetaldehyde. N-Methylhistamine + H2O + Oxygen <=> Methylimidazole acetaldehyde + Ammonia + Hydrogen peroxide (R04674, EC 1.4.3.4). Catalysed by monoamine oxidase: AKN87_03440.
  Nicotinamide-beta-riboside <=> Nicotinamide D-ribonucleotide. Nicotinamide D-ribonucleotide + H2O <=> Nicotinamide-beta-riboside + Orthophosphate (R02323, EC 3.1.3.5). Catalysed by 5'-nucleotidase: AKN87_02820; 5'/3'-nucleotidase: AKN87_02915.
  Nicotinamide D-ribonucleotide <=> NAD+. NAD+ + H2O <=> AMP + Nicotinamide D-ribonucleotide (R00103, EC 3.6.1.22, 3.6.1.9). Catalysed by NAD+ diphosphatase: AKN87_03410; nucleoside triphosphate diphosphatase: AKN87_10790.
  Nicotinamide D-ribonucleotide <=> NAD+. ATP + Nicotinamide D-ribonucleotide <=> Diphosphate + NAD+ (R00137, EC 2.7.7.18). Catalysed by nicotinate-nucleotide adenylyltransferase: AKN87_01015.
  Nicotinamide D-ribonucleotide <=> Nicotinate D-ribonucleotide. Nicotinamide D-ribonucleotide + H2O <=> Nicotinate D-ribonucleotide + Ammonia (R02322, EC 3.5.1.42). Catalysed by nicotinamide-nucleotide amidase: AKN87_00260.
  Deoxyuridine <=> dUMP. dUMP + H2O <=> Deoxyuridine + Orthophosphate (R02102, EC 3.1.3.5). Catalysed by 5'-nucleotidase: AKN87_02820; 5'/3'-nucleotidase: AKN87_02915.
  (R)-S-Lactoylglutathione <=> Methylglyoxal. (R)-S-Lactoylglutathione <=> Glutathione + Methylglyoxal (R02530, EC 4.4.1.5). Catalysed by lactoylglutathione lyase: AKN87_02230.
  beta-D-Fructose 6-phosphate <=> alpha-D-Glucose 6-phosphate. alpha-D-Glucose 6-phosphate <=> beta-D-Fructose 6-phosphate (R02740, EC 5.3.1.9). Catalysed by glucose-6-phosphate isomerase: AKN87_05865.
  3-Oxoacyl-[acyl-carrier protein] <=> (3R)-3-Hydroxyacyl-[acyl-carrier protein]. (3R)-3-Hydroxyacyl-[acyl-carrier protein] + NADP+ <=> 3-Oxoacyl-[acyl-carrier protein] + NADPH + H+ (R02767, EC 1.1.1.100). Catalysed by 3-oxoacyl-[acyl-carrier protein] reductase: fabG, AKN87_10680.
  (3R)-3-Hydroxyacyl-[acyl-carrier protein] <=> trans-2,3-Dehydroacyl-[acyl-carrier protein]. (3R)-3-Hydroxyacyl-[acyl-carrier protein] <=> trans-2,3-Dehydroacyl-[acyl-carrier protein] + H2O (R10208, EC 4.2.1.59). Catalysed by 3-hydroxyacyl-[acyl-carrier protein] dehydratase / trans-2-decenoyl-[acyl-carrier protein] isomerase: AKN87_03240; 3-hydroxyacyl-[acyl-carrier-protein] dehydratase: AKN87_04010.
  UDP-N-acetylmuramoyl-L-alanine <=> UDP-N-acetylmuramoyl-L-alanyl-D-glutamate. ATP + UDP-N-acetylmuramoyl-L-alanine + D-Glutamate <=> ADP + Orthophosphate + UDP-N-acetylmuramoyl-L-alanyl-D-glutamate (R02783, EC 6.3.2.9). Catalysed by UDP-N-acetylmuramoylalanine--D-glutamate ligase: murD (AKN87_00335).
  UDP-N-acetylmuramoyl-L-alanyl-gamma-D-glutamyl-L-lysine <=> UDPMurNAc(oyl-L-Ala-D-gamma-Glu-L-Lys-D-Ala-D-Ala). ATP + UDP-N-acetylmuramoyl-L-alanyl-gamma-D-glutamyl-L-lysine + D-Alanyl-D-alanine <=> ADP + Orthophosphate + UDPMurNAc(oyl-L-Ala-D-gamma-Glu-L-Lys-D-Ala-D-Ala) (R04573, EC 6.3.2.10). Catalysed by UDP-N-acetylmuramoyl-tripeptide--D-alanyl-D-alanine ligase: AKN87_00325.
  UDPMurNAc(oyl-L-Ala-D-gamma-Glu-L-Lys-D-Ala-D-Ala) <=> MurAc(oyl-L-Ala-D-gamma-Glu-L-Lys-D-Ala-D-Ala)-diphospho-undecaprenol. UDPMurNAc(oyl-L-Ala-D-gamma-Glu-L-Lys-D-Ala-D-Ala) + di-trans,poly-cis-Undecaprenyl phosphate <=> UMP + MurAc(oyl-L-Ala-D-gamma-Glu-L-Lys-D-Ala-D-Ala)-diphospho-undecaprenol (R05629, EC 2.7.8.13). Catalysed by phospho-N-acetylmuramoyl-pentapeptide-transferase: AKN87_00330.
  MurAc(oyl-L-Ala-D-gamma-Glu-L-Lys-D-Ala-D-Ala)-diphospho-undecaprenol <=> Undecaprenyl-diphospho-N-acetylmuramoyl-(N-acetylglucosamine)-L-alanyl-gamma-D-glutamyl-L-lysyl-D-alanyl-D-alanine. MurAc(oyl-L-Ala-D-gamma-Glu-L-Lys-D-Ala-D-Ala)-diphospho-undecaprenol + UDP-N-acetyl-alpha-D-glucosamine <=> Undecaprenyl-diphospho-N-acetylmuramoyl-(N-acetylglucosamine)-L-alanyl-gamma-D-glutamyl-L-lysyl-D-alanyl-D-alanine + UDP (R05662, EC 2.4.1.227). Catalysed by UDP-N-acetylglucosamine--N-acetylmuramyl-(pentapeptide) pyrophosphoryl-undecaprenol N-acetylglucosamine transferase: murG.
  XTP <=> Xanthosine 5'-phosphate. XTP + H2O <=> Xanthosine 5'-phosphate + Diphosphate (R02720, EC 3.6.1.66). Catalysed by XTP/dITP diphosphohydrolase: AKN87_07440, AKN87_09515.
  5-Hydroxyindoleacetaldehyde <=> Serotonin. Serotonin + H2O + Oxygen <=> 5-Hydroxyindoleacetaldehyde + Ammonia + Hydrogen peroxide (R02908, EC 1.4.3.4). Catalysed by monoamine oxidase: AKN87_03440.
  Pantetheine <=> Pantetheine 4'-phosphate. ATP + Pantetheine <=> ADP + Pantetheine 4'-phosphate (R02971, EC 2.7.1.33). Catalysed by type III pantothenate kinase: AKN87_09905.
  UDP-N-acetylmuramoyl-L-alanine <=> UDP-N-acetylmuramate. ATP + UDP-N-acetylmuramate + L-Alanine <=> ADP + Orthophosphate + UDP-N-acetylmuramoyl-L-alanine (R03193, EC 6.3.2.8). Catalysed by UDP-N-acetylmuramate--alanine ligase: murC (AKN87_00350).
  2-Carboxy-2,5-dihydro-5-oxofuran-2-acetate <=> 2-Oxo-2,3-dihydrofuran-5-acetate. 2-Carboxy-2,5-dihydro-5-oxofuran-2-acetate <=> 2-Oxo-2,3-dihydrofuran-5-acetate + CO2 (R03470, EC 4.1.1.44). Catalysed by 4-carboxymuconolactone decarboxylase: AKN87_04515, AKN87_04690.
  3'-AMP <=> Adenosine. 3'-AMP + H2O <=> Adenosine + Orthophosphate (R01562, EC 3.1.3.6). Catalysed by 5'/3'-nucleotidase: AKN87_02915.
  3'-UMP <=> Uridine. 3'-UMP + H2O <=> Uridine + Orthophosphate (R01877, EC 3.1.3.6). Catalysed by 5'/3'-nucleotidase: AKN87_02915.
  Carbamate <=> Carbamoyl phosphate. ATP + Carbamate <=> ADP + Carbamoyl phosphate (R01395, EC 6.3.5.5). Catalysed by carbamoyl-phosphate synthase large subunit: carB; carbamoyl-phosphate synthase small subunit: AKN87_11555.
  Glutaminyl-tRNA <=> L-Glutamine. ATP + L-Glutamine + tRNA(Gln) <=> AMP + Diphosphate + Glutaminyl-tRNA (R03652, EC 6.1.1.18). Catalysed by glutaminyl-tRNA synthetase: AKN87_03595.
  Aminoacetone <=> Methylglyoxal. Aminoacetone + H2O + Oxygen <=> Methylglyoxal + Ammonia + Hydrogen peroxide (R02529, EC 1.4.3.4). Catalysed by monoamine oxidase: AKN87_03440.
  Phylloquinone <=> Phylloquinol. Phylloquinone + NADH + H+ <=> Phylloquinol + NAD+ (R03816, EC 1.6.5.2). Catalysed by NAD(P)H dehydrogenase (quinone): AKN87_04870.
  Glutaminyl-tRNA <=> L-Glutamyl-tRNA(Gln). Glutaminyl-tRNA + L-Glutamate + Orthophosphate + ADP <=> L-Glutamyl-tRNA(Gln) + L-Glutamine + ATP + H2O (R03905, EC 6.3.5.7). Catalysed by aspartyl-tRNA(Asn)/glutamyl-tRNA(Gln) amidotransferase subunit A: AKN87_11490; aspartyl-tRNA(Asn)/glutamyl-tRNA(Gln) amidotransferase subunit B: gatB (AKN87_11485); aspartyl-tRNA(Asn)/glutamyl-tRNA(Gln) amidotransferase subunit C: AKN87_11495.
  3'-CMP <=> Cytidine. 3'-CMP + H2O <=> Cytidine + Orthophosphate (R02370, EC 3.1.3.6). Catalysed by 5'/3'-nucleotidase: AKN87_02915.
  3-Hydroxyisovaleryl-CoA <=> 3-Methylcrotonyl-CoA. 3-Hydroxyisovaleryl-CoA <=> 3-Methylcrotonyl-CoA + H2O (R04137, EC 4.2.1.17). Catalysed by 3-hydroxyacyl-CoA dehydrogenase / enoyl-CoA hydratase / 3-hydroxybutyryl-CoA epimerase / enoyl-CoA isomerase: fadB.
  (2S,3S)-3-Hydroxy-2-methylbutanoyl-CoA <=> 2-Methylacetoacetyl-CoA. (2S,3S)-3-Hydroxy-2-methylbutanoyl-CoA + NAD+ <=> 2-Methylacetoacetyl-CoA + NADH + H+ (R04203, EC 1.1.1.35). Catalysed by 3-hydroxyacyl-CoA dehydrogenase / enoyl-CoA hydratase / 3-hydroxybutyryl-CoA epimerase / enoyl-CoA isomerase: fadB.
  (2S,3S)-3-Hydroxy-2-methylbutanoyl-CoA <=> 2-Methylbut-2-enoyl-CoA. (2S,3S)-3-Hydroxy-2-methylbutanoyl-CoA <=> 2-Methylbut-2-enoyl-CoA + H2O (R04204, EC 4.2.1.17). Catalysed by 3-hydroxyacyl-CoA dehydrogenase / enoyl-CoA hydratase / 3-hydroxybutyryl-CoA epimerase / enoyl-CoA isomerase: fadB.
  5-Hydroxykynurenamine <=> 4,6-Dihydroxyquinoline. 5-Hydroxykynurenamine + H2O + Oxygen <=> 4,6-Dihydroxyquinoline + Ammonia + Hydrogen peroxide + H2O (R04908, EC 1.4.3.4). Catalysed by monoamine oxidase: AKN87_03440.
  Selenohomocysteine <=> L-Selenomethionine. Selenohomocysteine + 5-Methyltetrahydropteroyltri-L-glutamate <=> L-Selenomethionine + Tetrahydropteroyltri-L-glutamate (R09365, EC 2.1.1.13, 2.1.1.14). Catalysed by 5-methyltetrahydrofolate--homocysteine methyltransferase: AKN87_02405; 5-methyltetrahydropteroyltriglutamate--homocysteine methyltransferase: AKN87_03815.
  L-Selenomethionine <=> Selenomethionyl-tRNA(Met). ATP + L-Selenomethionine + tRNA(Met) <=> AMP + Diphosphate + Selenomethionyl-tRNA(Met) (R04773, EC 6.1.1.10). Catalysed by methionyl-tRNA synthetase: metG (AKN87_11040).
  Guanosine 3'-phosphate <=> Guanosine. Guanosine 3'-phosphate + H2O <=> Guanosine + Orthophosphate (R02148, EC 3.1.3.6). Catalysed by 5'/3'-nucleotidase: AKN87_02915.
  Ethanol <=> Acetaldehyde. Ethanol + 2 Ferricytochrome c <=> 2 Ferrocytochrome c + Acetaldehyde + 2 H+ (R05198, EC 1.1.2.8). Catalysed by alcohol dehydrogenase (cytochrome c): AKN87_02765.
  trans-3-Chloroallyl aldehyde <=> trans-3-Chloro-2-propene-1-ol. trans-3-Chloro-2-propene-1-ol + NAD+ <=> trans-3-Chloroallyl aldehyde + NADH + H+ (R05233, EC 1.1.1.1). Catalysed by S-(hydroxymethyl)glutathione dehydrogenase / alcohol dehydrogenase: AKN87_02130; alcohol dehydrogenase: AKN87_00850.
  cis-3-Chloroallyl aldehyde <=> cis-3-Chloro-2-propene-1-ol. cis-3-Chloro-2-propene-1-ol + NAD+ <=> cis-3-Chloroallyl aldehyde + NADH + H+ (R05234, EC 1.1.1.1). Catalysed by S-(hydroxymethyl)glutathione dehydrogenase / alcohol dehydrogenase: AKN87_02130; alcohol dehydrogenase: AKN87_00850.
  Chloroacetaldehyde <=> 2-Chloroethanol. 2-Chloroethanol + 2 Ferricytochrome c <=> Chloroacetaldehyde + 2 Ferrocytochrome c + 2 H+ (R05285, EC 1.1.2.8). Catalysed by alcohol dehydrogenase (cytochrome c): AKN87_02765.
  (S)-2-Aminobutanoate <=> gamma-L-Glutamyl-L-2-aminobutyrate. ATP + L-Glutamate + (S)-2-Aminobutanoate <=> ADP + Orthophosphate + gamma-L-Glutamyl-L-2-aminobutyrate (R10993, EC 6.3.2.2). Catalysed by glutamate---cysteine ligase: AKN87_09765.
  gamma-L-Glutamyl-L-2-aminobutyrate <=> Ophthalmate. ATP + gamma-L-Glutamyl-L-2-aminobutyrate + Glycine <=> ADP + Orthophosphate + Ophthalmate (R10994, EC 6.3.2.3). Catalysed by glutathione synthase: AKN87_09415.
  H. pylori KDO2-lipid IVA <=> Stearoyl-KDO2-lipid IVA. Octadecanoyl-[acyl-carrier protein] + H. pylori KDO2-lipid IVA <=> Stearoyl-KDO2-lipid IVA + Acyl-carrier protein (R12193, EC 2.3.1.-). Catalysed by Kdo2-lipid IVA lauroyltransferase/acyltransferase: AKN87_06675, AKN87_11020.
  Acyl-[acyl-carrier protein] <=> Acyl phosphate. Acyl-[acyl-carrier protein] + Orthophosphate <=> Acyl phosphate + Acyl-carrier protein (R12240, EC 2.3.1.274). Catalysed by phosphate acyltransferase: AKN87_00685.
  Acyl-[acyl-carrier protein] + Malonyl-[acyl-carrier protein] <=> 3-Oxoacyl-[acyl-carrier protein] + CO2 + Acyl-carrier protein (R02768, EC 2.3.1.179, 2.3.1.41). Catalysed by 3-oxoacyl-[acyl-carrier-protein] synthase I: AKN87_03245; 3-oxoacyl-[acyl-carrier-protein] synthase II: AKN87_00705.

Other genes on the map:
  AKN87_04780: cytochrome C oxidase Cbb3 [K00404; EC 7.1.1.9]
  AKN87_04785: cytochrome C oxidase Cbb3 [K00405]
  AKN87_04795: cytochrome C oxidase Cbb3 [K00406]
  AKN87_04790: cytochrome oxidase [K00407]
  AKN87_05710: ubiquinol-cytochrome C reductase [K00411; EC 7.1.1.8]
  AKN87_05705: cytochrome B [K00412]
  AKN87_05700: cytochrome C [K00413]
  AKN87_08825: ATP synthase F0F1 subunit A [K02108]
  AKN87_08815: ATP F0F1 synthase subunit B [K02109]
  AKN87_08820: ATP synthase subunit C [K02110]
  AKN87_08805: ATP F0F1 synthase subunit alpha [K02111; EC 7.1.2.2, 7.2.2.1]
  AKN87_08795: ATP synthase F0F1 subunit beta [K02112; EC 7.1.2.2, 7.2.2.1]
  AKN87_08810: ATP synthase F0F1 subunit delta [K02113]
  AKN87_08790: ATP synthase F0F1 subunit epsilon [K02114]
  AKN87_08800: ATP F0F1 synthase subunit gamma [K02115]
  AKN87_01155: glucosamine-6-phosphate deaminase [K02564; EC 3.5.99.6]
  AKN87_11300: ADP-heptose--LPS heptosyltransferase [K02841; EC 2.4.99.23]
  AKN87_11295: ADP-heptose--LPS heptosyltransferase [K02843; EC 2.4.99.24]
  AKN87_11305: glucosyltransferase I RfaG [K02844; EC 2.4.1.-]
  AKN87_11310: heptose kinase [K02848; EC 2.7.1.235]
  AKN87_00315: cell division protein [K03587; EC 3.4.16.4]
  AKN87_01300: NADH dehydrogenase [K03885; EC 1.6.5.9]
  AKN87_06970: peptidase [K05366; EC 2.4.99.28, 3.4.16.4]
  AKN87_03285: penicillin-binding protein 1C [K05367; EC 2.4.99.28]
  AKN87_01030: penicillin-binding protein 2 [K05515; EC 3.4.16.4]
  AKN87_01050: D-alanyl-D-alanine carboxypeptidase [K07258; EC 3.4.16.4]
  AKN87_01230: D-alanyl-D-alanine carboxypeptidase [K07259; EC 3.4.16.4, 3.4.21.-]
  AKN87_08940: cytochrome C biogenesis protein CcsA [K08738]
  AKN87_08445: lipid carrier protein [K24843]

The pathway described above: Metabolic pathways - Thiopseudomonas alkaliphila
KEGG pathway pbb01100

Modules complete in this genome:
  Lysine biosynthesis, DAP dehydrogenase pathway, aspartate => lysine (M00526)
  Serine biosynthesis, glycerate-3P => serine (M00020)
  Shikimate pathway, phosphoenolpyruvate + erythrose-4P => chorismate (M00022)
  Tryptophan biosynthesis, chorismate => tryptophan (M00023)
  Phenylalanine biosynthesis, chorismate => phenylpyruvate => phenylalanine (M00024)
  Riboflavin biosynthesis, plants and bacteria, GTP => riboflavin/FMN/FAD (M00125)
  Histidine biosynthesis, PRPP => histidine (M00026)
  Ornithine biosynthesis, glutamate => ornithine (M00028)
  De novo purine biosynthesis, PRPP + glutamine => IMP (M00048)
  Adenine ribonucleotide biosynthesis, IMP => ADP,ATP (M00049)
  Guanine ribonucleotide biosynthesis, IMP => GDP,GTP (M00050)
  Pyrimidine ribonucleotide biosynthesis, UMP => UDP/UTP,CDP/CTP (M00052)
  Cytochrome c oxidase, cbb3-type (M00156)
  Deoxyribonucleotide biosynthesis, ADP/GDP/CDP/UDP => dATP/dGTP/dCTP/dUTP (M00053)
  Methionine salvage pathway (M00034)
  Tyrosine biosynthesis, chorismate => arogenate => tyrosine (M00040)
  beta-Oxidation, acyl-CoA synthesis (M00086)
  CMP-KDO biosynthesis, ribulose-5P => CMP-KDO (M00063)
  Succinate dehydrogenase, prokaryotes (M00149)
  Citrate cycle, first carbon oxidation, oxaloacetate => 2-oxoglutarate (M00010)
  Citrate cycle, second carbon oxidation, 2-oxoglutarate => oxaloacetate (M00011)
  Glycolysis, core module involving three-carbon compounds (M00002)
  Gluconeogenesis, oxaloacetate => fructose-6P (M00003)
  PRPP biosynthesis, ribose-5P => PRPP (M00005)
  NAD biosynthesis, aspartate => quinolinate => NAD (M00115)
  Ubiquinone biosynthesis, prokaryotes, chorismate (+ polyprenyl-PP) => ubiquinol (M00117)
  Glutathione biosynthesis, glutamate => glutathione (M00118)
  Pentose phosphate pathway, non-oxidative phase, fructose-6P => ribose-5P (M00007)
  Entner-Doudoroff pathway, glucose-6P => glyceraldehyde-3P + pyruvate (M00008)
  Citrate cycle (TCA cycle, Krebs cycle) (M00009)
  Proline biosynthesis, glutamate => proline (M00015)
  Threonine biosynthesis, aspartate => homoserine => threonine (M00018)
  Coenzyme A biosynthesis, pantothenate => CoA (M00120)
  Heme biosynthesis, plants and bacteria, glutamate => heme (M00121)
  Cobalamin biosynthesis, cobyrinate a,c-diamide => cobalamin (M00122)
  Biotin biosynthesis, pimeloyl-ACP/CoA => biotin (M00123)
  Pyridoxal phosphate biosynthesis, erythrose-4P => pyridoxal-P (M00124)
  Cytochrome bc1 complex respiratory unit (M00151)
  Betaine biosynthesis, choline => betaine (M00555)
  Pimeloyl-ACP biosynthesis, BioC-BioH pathway, malonyl-ACP => pimeloyl-ACP (M00572)
  F-type ATPase, prokaryotes and chloroplasts (M00157)
  Phosphate acetyltransferase-acetate kinase pathway, acetyl-CoA => acetate (M00579)
  Leucine biosynthesis, 2-oxoisovalerate => 2-oxoisocaproate (M00432)
  Fatty acid biosynthesis, initiation (M00082)
  Fatty acid biosynthesis, elongation (M00083)
  Pyruvate oxidation, pyruvate => acetyl-CoA (M00307)
  Phosphatidylethanolamine (PE) biosynthesis, PA => PS => PE (M00093)
  Arginine biosynthesis, ornithine => arginine (M00844)
  Siroheme biosynthesis, glutamyl-tRNA => siroheme (M00846)
  Lipoic acid biosynthesis, plants and bacteria, octanoyl-ACP => dihydrolipoyl-E2/H (M00881)
  Molybdenum cofactor biosynthesis, GTP => molybdenum cofactor (M00880)
  Pyrimidine deoxyribonucleotide biosynthesis, UDP => dTTP (M00938)
  Proline degradation, proline => glutamate (M00970)
  UDP-GlcNAc biosynthesis, prokaryotes, Fru-6P => UDP-GlcNAc (M00909)
  Ubiquinone biosynthesis, O2-independent, prokaryotes, chorismate (+ polyprenyl-PP) => ubiquinol (M00989)
  UDP-MurNAc biosynthesis, Fru-6P => UDP-MurNAc (M00995)
  UDP-GalNAcA biosynthesis, UDP-GlcNAc => UDP-GalNAcA (M01036)
  PreQ1 biosynthesis, GTP => 7-Aminomethyl-7-deazaguanine (M00988)
  UDP-GlcA/GalA biosynthesis, UDP-Glc => UDP-GlcA => UDP-GalA (M00999)
  UDP-MurNAc biosynthesis, anhMurNAc => UDP-MurNAc (M00996)
  Methylcitrate cycle (M00982)

Related pathways:
  Glycolysis / Gluconeogenesis; Citrate cycle (TCA cycle); Pentose phosphate pathway; Pentose and glucuronate interconversions; Fructose and mannose metabolism; Galactose metabolism; Ascorbate and aldarate metabolism; Fatty acid biosynthesis; Fatty acid degradation; Ubiquinone and other terpenoid-quinone biosynthesis; Oxidative phosphorylation; Arginine biosynthesis; Purine metabolism; Pyrimidine metabolism; Alanine, aspartate and glutamate metabolism; Glycine, serine and threonine metabolism; Monobactam biosynthesis; Cysteine and methionine metabolism; Valine, leucine and isoleucine degradation; Valine, leucine and isoleucine biosynthesis; Lysine biosynthesis; Lysine degradation; Arginine and proline metabolism; Carbapenem biosynthesis; Histidine metabolism; Tyrosine metabolism; Phenylalanine metabolism; Benzoate degradation; Tryptophan metabolism; Phenylalanine, tyrosine and tryptophan biosynthesis; Novobiocin biosynthesis; beta-Alanine metabolism; Taurine and hypotaurine metabolism; Selenocompound metabolism; Cyanoamino acid metabolism; D-Amino acid metabolism; Glutathione metabolism; Starch and sucrose metabolism; Amino sugar and nucleotide sugar metabolism; Streptomycin biosynthesis; Lipopolysaccharide biosynthesis; O-Antigen nucleotide sugar biosynthesis; Peptidoglycan biosynthesis; Teichoic acid biosynthesis; Glycerolipid metabolism; Inositol phosphate metabolism; Glycerophospholipid metabolism; alpha-Linolenic acid metabolism; Pyruvate metabolism; Chloroalkane and chloroalkene degradation; Naphthalene degradation; Glyoxylate and dicarboxylate metabolism; Nitrotoluene degradation; Propanoate metabolism; Butanoate metabolism; C5-Branched dibasic acid metabolism; One carbon pool by folate; Methane metabolism; Carbon fixation by Calvin cycle; Other carbon fixation pathways; Thiamine metabolism; Riboflavin metabolism; Vitamin B6 metabolism; Nicotinate and nicotinamide metabolism; Pantothenate and CoA biosynthesis; Biotin metabolism; Lipoic acid metabolism; Folate biosynthesis; Porphyrin metabolism; Terpenoid backbone biosynthesis; Pinene, camphor and geraniol degradation; Nitrogen metabolism; Sulfur metabolism; Caprolactam degradation; Biosynthesis of various plant secondary metabolites; Biosynthesis of unsaturated fatty acids
